EMBL GEMs Helicobacter hepaticus ATCC 51449: Aromatic Compound degradation
Organism: Helicobacter hepaticus ATCC 51449
6 reactions.
The model file names no subsystems; reactions are grouped by the subsystem or pathway that their identifiers have in BiGG, VMH, KEGG or MetaCyc, so a group may be only a fragment of its pathway.

reaction | equation | compartment | EC | gene rule | PMID
BZSCD: Benzylsuccinyl-CoA dehydrogenase | FADH2 + E-Phenylitaconyl-CoA → FAD + Benzylsuccinyl-CoA | cytosol | - | - | -
BZSCT: Benzylsuccinate CoA-transferase | Succinyl-CoA + Benzylsuccinate ⇌ Succinate + Benzylsuccinyl-CoA | cytosol | 2.8.3.15 | - | -
BZSS: Benzylsuccinate synthase | Fumarate + Toluene ⇌ Benzylsuccinate | cytosol | 4.1.99.11 | - | -
PCMEH3pp: P-cresol methylhydroxylase / 4-hydroxybenzyl alcohol dehydrogenase(membrane bound, enzyme) | Menaquinone 8 [cytosol] + 4-Hydroxy-benzyl alcohol [periplasm] → Menaquinol 8 [cytosol] + 4-Hydroxybenzaldehyde [periplasm] | several | - | - | -
PICH: Phenylitaconyl-CoA hydratase | H2O + E-Phenylitaconyl-CoA ⇌ (Hydroxymethylphenyl)succinyl-CoA | cytosol | 4.2.1.- | - | -
HMPSCD: 2-[hydroxy(phenyl)methyl]-succinyl-CoA dehydrogenase | NAD+ + (Hydroxymethylphenyl)succinyl-CoA ⇌ H+ + NADH + O-Succinylbenzoyl-CoA | cytosol | - | - | -